Cardiolipin Biosynthesis CL(i-13:0/a-17:0/i-22:0/a-21:0) (SMP0056202, PW057120)

Organism: Homo sapiens
Category: Disease

Summary:
Cardiolipin (CL) is an important component of the inner mitochondrial membrane where it constitutes about 20% of the total lipid composition. It is essential for the optimal function of numerous enzymes that are involved in mitochondrial energy metabolism. (Wikipedia) Cardiolipin biosynthesis occurs mainly in the mitochondria, but there also exists an alternative synthesis route for CDP-diacylglycerol that takes place in the endoplasmic reticulum. This second route may supplement this pathway. All membrane-localized enzymes are coloured dark green in the image. First, dihydroxyacetone phosphate (or glycerone phosphate) from glycolysis is used by the cytosolic enzyme glycerol-3-phosphate dehydrogenase [NAD(+)] to synthesize sn-glycerol 3-phosphate. Second, the mitochondrial outer membrane enzyme glycerol-3-phosphate acyltransferase esterifies an acyl-group to the sn-1 position of sn-glycerol 3-phosphate to form 1-acyl-sn-glycerol 3-phosphate (lysophosphatidic acid or LPA). Third, the enzyme 1-acyl-sn-glycerol-3-phosphate acyltransferase converts LPA into phosphatidic acid (PA or 1,2-diacyl-sn-glycerol 3-phosphate) by esterifying an acyl-group to the sn-2 position of the glycerol backbone. PA is then transferred to the inner mitochondrial membrane to continue cardiolipin synthesis. Fourth, magnesium-dependent phosphatidate cytidylyltransferase catalyzes the conversion of PA into CDP-diacylglycerol. Fifth, CDP-diacylglycerol--glycerol-3-phosphate 3-phosphatidyltransferase synthesizes phosphatidylglycerophosphate (PGP). Sixth, phosphatidylglycerophosphatase and protein-tyrosine phosphatase dephosphorylates PGP to form phosphatidylglycerol (PG). Last, cardiolipin synthase catalyzes the synthesis of cardiolipin by transferring a phosphatidyl group from a second CDP-diacylglycerol to PG. It requires a divalent metal cation cofactor. Newly synthesized cardiolipins undergo remodeling, a process carried out by the enzyme tafazzin. A mutated tafazzin gene disrupts this post-synthetic remodeling and causes Barth syndrome (BTHS), an X-linked human disease (PMID: 16973164). BTHS patients seem to lack acyl specificity and consequently, many potential cardiolipin species can exist (PMID: 16226238).

Proteins:
Phosphatidate cytidylyltransferase 2 (CDS2, O95674); Cardiolipin synthase (CRLS1, Q9UJA2); CDP-diacylglycerol--glycerol-3-phosphate 3-phosphatidyltransferase, mitochondrial (PGS1, Q32NB8); Glycerol-3-phosphate acyltransferase 1, mitochondrial (GPAM, Q9HCL2); Glycerol-3-phosphate dehydrogenase [NAD(+)], cytoplasmic (GPD1, P21695); Phosphatidylglycerophosphatase and protein-tyrosine phosphatase 1 (PTPMT1, Q8WUK0); 1-acyl-sn-glycerol-3-phosphate acyltransferase epsilon (AGPAT5, Q9NUQ2)

Metabolites:
Anteisoheptadecanoyl-CoA; CDP-DG(i-13:0/a-17:0); CDP-DG(i-22:0/a-21:0); CL(i-13:0/a-17:0/i-22:0/a-21:0); Coenzyme A; Cytidine monophosphate; Cytidine triphosphate; Dihydroxyacetone phosphate; Glycerol 3-phosphate; Hydrogen Ion; Isotridecanoyl-CoA; LPA(i-13:0/0:0); NAD; NADH; PA(i-13:0/a-17:0); PG(i-13:0/a-17:0); PGP(i-13:0/a-17:0); Phosphate; Pyrophosphate; Water

Reactions:
1. NADH + Dihydroxyacetone phosphate + Hydrogen Ion => NAD + Glycerol 3-phosphate; enzyme: Glycerol-3-phosphate dehydrogenase [NAD(+)], cytoplasmic (GPD1)
2. Isotridecanoyl-CoA + Glycerol 3-phosphate => Coenzyme A + LPA(i-13:0/0:0); enzyme: Glycerol-3-phosphate acyltransferase 1, mitochondrial (GPAM)
3. Anteisoheptadecanoyl-CoA + LPA(i-13:0/0:0) => Coenzyme A + PA(i-13:0/a-17:0); enzyme: 1-acyl-sn-glycerol-3-phosphate acyltransferase epsilon (AGPAT5)
4. Cytidine triphosphate + PA(i-13:0/a-17:0) => CDP-DG(i-13:0/a-17:0) + Pyrophosphate; enzyme: Phosphatidate cytidylyltransferase 2 (CDS2); EC 2.7.7.41
5. CDP-DG(i-13:0/a-17:0) + Glycerol 3-phosphate => Cytidine monophosphate + PGP(i-13:0/a-17:0); enzyme: CDP-diacylglycerol--glycerol-3-phosphate 3-phosphatidyltransferase, mitochondrial (PGS1); EC 2.7.8.5
6. Water + PGP(i-13:0/a-17:0) => PG(i-13:0/a-17:0) + Phosphate; enzyme: Phosphatidylglycerophosphatase and protein-tyrosine phosphatase 1 (PTPMT1)
7. PG(i-13:0/a-17:0) + CDP-DG(i-22:0/a-21:0) => Cytidine monophosphate + CL(i-13:0/a-17:0/i-22:0/a-21:0); enzyme: Cardiolipin synthase (CRLS1)

Linked pathways:
Glycolysis via Dihydroxyacetone phosphate

References:
PMID 16678169, PMID 21173190, PMID 22409430, PMID 18238778, PMID 16460752, PMID 24549054, PMID 7772607, PMID 14702039, PMID 17974005